metaCycRxns (SysBioChalmers/RAVEN): palmitate biosynthesis II (bacteria and plants)
Organism: an organism or community that the file does not name
31 reactions.

- Acetoacetyl-ACP + NADPH + H+ → Beta-3-hydroxybutyryl-ACPs + NADP. acetoacetyl-[acyl-carrier protein] reductase (EC 2.3.1.86, 2.3.1.85, 1.1.1.100), no gene assigned.
- Beta-3-hydroxybutyryl-ACPs → Crotonyl-ACPs + H2O. (3R)-3-hydroxybutanoyl-[acyl-carrier-protein] hydratase (EC 2.3.1.86, 2.3.1.85, 4.2.1.59), no gene assigned.
- Crotonyl-ACPs + NADH + H+ → Butyryl-ACP + NAD. crotonyl-[acp] reductase (EC 1.3.1.9), no gene assigned.
- Butyryl-ACP + Malonyl-acyl-carrierprotein- + H+ → 3-Oxohexanoyl-[acp] + Acyl carrier protein + CO2. 3-oxo-hexanoyl-[acyl-carrier protein] synthase (EC 2.3.1.179, 2.3.1.41), no gene assigned.
- 3-Oxohexanoyl-[acp] + NADPH + H+ → NADP + D-3-Hydroxyhexanoyl-[acp]. 3-hydroxyhexanoyl-[acyl-carrier protein] reductase (EC 2.3.1.86, 2.3.1.85, 1.1.1.100), no gene assigned.
- D-3-Hydroxyhexanoyl-[acp] → (2E)-Hexenoyl-[acp] + H2O. (3R)-3-Hydroxybutanoyl-[acyl-carrier-protein] hydro-lyase (EC 2.3.1.86, 2.3.1.85, 4.2.1.59), no gene assigned.
- (2E)-Hexenoyl-[acp] + NADH + H+ → Hexanoyl-ACP + NAD. trans hex-2-enoyl-[acp]-reductase (EC 1.3.1.9), no gene assigned.
- Hexanoyl-ACP + Malonyl-acyl-carrierprotein- + H+ → 3-oxooctanoyl-acp + Acyl carrier protein + CO2. 3-oxo-octanoyl-[acyl-carrier protein] synthase (EC 2.3.1.179, 2.3.1.41), no gene assigned.
- 3-oxooctanoyl-acp + NADPH + H+ → 3-Hydroxy-octanoyl-ACPs + NADP. 3-oxo-octanoyl-[acyl-carrier protein] reductase (EC 2.3.1.86, 2.3.1.85, 1.1.1.100), no gene assigned.
- 3-Hydroxy-octanoyl-ACPs → (2E)-Octenoyl-[acp] + H2O. (3R)-3-hydroxyoctanoyl-[acyl-carrier protein] hydro-lyase (oct-2-enoyl-[acyl-carrier protein]-forming) (EC 2.3.1.86, 2.3.1.85, 4.2.1.59), no gene assigned.
- (2E)-Octenoyl-[acp] + NADH + H+ → NAD + Octanoyl-ACP. trans oct-2-enoyl-[acp] reductase (EC 1.3.1.9), no gene assigned.
- Malonyl-acyl-carrierprotein- + Octanoyl-ACP + H+ → 3-oxodecanoyl-acp + Acyl carrier protein + CO2. 3-oxo-decanoyl-[acyl-carrier protein] synthase (EC 2.3.1.179, 2.3.1.41), no gene assigned.
- 3-oxodecanoyl-acp + NADPH + H+ → (R)-3-Hydroxydecanoyl-[acyl-carrier protein] + NADP. 3-oxo-decanoyl-[acyl-carrier protein] reductase (EC 2.3.1.86, 2.3.1.85, 1.1.1.100), no gene assigned.
- (R)-3-Hydroxydecanoyl-[acyl-carrier protein] → O-(S-2E-decenoylpantetheine-4'-phosphoryl)-L-serine residue + H2O. (3R)-3-hydroxydecanoyl-[acyl-carrier protein] hydro-lyase (EC 2.3.1.86, 2.3.1.85, 4.2.1.59), no gene assigned.
- NADH + H+ + O-(S-2E-decenoylpantetheine-4'-phosphoryl)-L-serine residue → Decanoyl-ACP + NAD. trans-Delta2-decenoyl-[acp]-reductase (EC 1.3.1.9), no gene assigned.
- Decanoyl-ACP + Malonyl-acyl-carrierprotein- + H+ → 3-oxododecanoyl-acp + Acyl carrier protein + CO2. 3-oxo-dodecanoyl-[acyl-carrier protein] synthase (EC 2.3.1.179, 2.3.1.41), no gene assigned.
- 3-oxododecanoyl-acp + NADPH + H+ → NADP + D-3-Hydroxydodecanoyl-[acp]. 3-oxo-dodecanoyl-[acyl-carrier protein] reductase (EC 2.3.1.86, 2.3.1.85, 1.1.1.100), no gene assigned.
- D-3-Hydroxydodecanoyl-[acp] → (2E)-Dodecenoyl-[acp] + H2O. (3R)-3-Hydroxybutanoyl-[acyl-carrier-protein] hydro-lyase (EC 2.3.1.86, 2.3.1.85, 4.2.1.59), no gene assigned.
- (2E)-Dodecenoyl-[acp] + NADH + H+ → Dodecanoyl-ACP + NAD. trans dodec-2-enoyl-[acp] reductase (EC 1.3.1.9), no gene assigned.
- Dodecanoyl-ACP + H2O → Acyl carrier protein + ddca + H+. Dodecanoyl-[acyl-carrier-protein] hydrolase (EC 3.1.2.21), no gene assigned.
- ATP + CoA + ddca → AMP + Lauroyl-CoA + PPi. fatty-acid--CoA ligase (dodecanoate), peroxisomal (EC 6.2.1.3), no gene assigned.
- Dodecanoyl-ACP + Malonyl-acyl-carrierprotein- + H+ → 3-oxotetradecanoyl-acp + Acyl carrier protein + CO2. dodecanoyl-[acyl-carrier-protein]:malonyl-[acyl-carrier-protein] (EC 2.3.1.179, 2.3.1.41, 2.3.1.85, 2.3.1.86), no gene assigned.
- 3-oxotetradecanoyl-acp + NADPH + H+ → NADP + HMA. 3-oxo-meristoyl-[acyl-carrier protein] reductase (EC 2.3.1.86, 2.3.1.85, 1.1.1.100), no gene assigned.
- HMA → (2E)-Tetradecenoyl-[acp] + H2O. (3R)-3-Hydroxypalmitoyl-[acyl-carrier-protein] hydro-lyase (EC 2.3.1.86, 2.3.1.85, 4.2.1.59), no gene assigned.
- NADH + H+ + (2E)-Tetradecenoyl-[acp] → Myristoyl-ACP + NAD. trans tetradec-2-enoyl-[acp] reductase (EC 1.3.1.9), no gene assigned.
- Malonyl-acyl-carrierprotein- + Myristoyl-ACP + H+ → 3-oxohexadecanoyl-acp + Acyl carrier protein + CO2. 3-oxo-palmitoyl-[acyl-carrier protein] synthase (EC 2.3.1.179, 2.3.1.41), no gene assigned.
- 3-oxohexadecanoyl-acp + NADPH + H+ → NADP + O-(S-3R-hydroxyhexadecanoylpantetheine-4'-phosphoryl)-L-serine residue. 3-oxo-palmitoyl-[acyl-carrier protein] reductase (EC 2.3.1.86, 2.3.1.85, 1.1.1.100), no gene assigned.
- O-(S-3R-hydroxyhexadecanoylpantetheine-4'-phosphoryl)-L-serine residue → (2E)-Hexadecenoyl-[acp] + H2O. (3R)-3-hydroxypalmitoyl-[acyl-carrier protein] hydro-lyase (hexadec-2-enoyl-[acyl-carrier protein]-forming) (EC 2.3.1.86, 2.3.1.85, 4.2.1.59), no gene assigned. PMID 4881058.
- (2E)-Hexadecenoyl-[acp] + NADH + H+ → NAD + Palmitoyl-ACP. trans hexadecenoyl-[acp] reductase (EC 1.3.1.9), no gene assigned.
- Palmitoyl-ACP + H2O → Acyl carrier protein + Palmitate + H+. fatty-acyl-ACP hydrolase (EC 3.1.2.14), no gene assigned. PMID 16107329.
- ATP + CoA + Palmitate → AMP + Palmitoyl-CoA + PPi. Palmitate:CoA ligase (AMP-forming) (EC 6.2.1.3), no gene assigned.